Cardiolipin Biosynthesis CL(i-12:0/i-18:0/a-21:0/a-13:0) (SMP0053074, PW053982)

Organism: Homo sapiens
Category: Disease

Reactions
1. NADH + Dihydroxyacetone phosphate + Hydrogen Ion => NAD + Glycerol 3-phosphate; enzyme: Glycerol-3-phosphate dehydrogenase [NAD(+)], cytoplasmic (GPD1)
2. Isododecanoyl-CoA + Glycerol 3-phosphate => Coenzyme A + LPA(i-12:0/0:0); enzyme: Glycerol-3-phosphate acyltransferase 1, mitochondrial (GPAM)
3. LPA(i-12:0/0:0) + Isooctadecanoyl-CoA => Coenzyme A + PA(i-12:0/i-18:0); enzyme: 1-acyl-sn-glycerol-3-phosphate acyltransferase epsilon (AGPAT5)
4. Cytidine triphosphate + PA(i-12:0/i-18:0) => CDP-DG(i-12:0/i-18:0) + Pyrophosphate; enzyme: Phosphatidate cytidylyltransferase 2 (CDS2); EC 2.7.7.41
5. CDP-DG(i-12:0/i-18:0) + Glycerol 3-phosphate => Cytidine monophosphate + PGP(i-12:0/i-18:0); enzyme: CDP-diacylglycerol--glycerol-3-phosphate 3-phosphatidyltransferase, mitochondrial (PGS1); EC 2.7.8.5
6. Water + PGP(i-12:0/i-18:0) => PG(i-12:0/i-18:0) + Phosphate; enzyme: Phosphatidylglycerophosphatase and protein-tyrosine phosphatase 1 (PTPMT1)
7. PG(i-12:0/i-18:0) + CDP-DG(a-21:0/a-13:0) => Cytidine monophosphate + CL(i-12:0/i-18:0/a-21:0/a-13:0); enzyme: Cardiolipin synthase (CRLS1)

Linked pathways
Glycolysis via Dihydroxyacetone phosphate

Proteins
Phosphatidate cytidylyltransferase 2 (CDS2, O95674); Cardiolipin synthase (CRLS1, Q9UJA2); CDP-diacylglycerol--glycerol-3-phosphate 3-phosphatidyltransferase, mitochondrial (PGS1, Q32NB8); Glycerol-3-phosphate acyltransferase 1, mitochondrial (GPAM, Q9HCL2); Glycerol-3-phosphate dehydrogenase [NAD(+)], cytoplasmic (GPD1, P21695); Phosphatidylglycerophosphatase and protein-tyrosine phosphatase 1 (PTPMT1, Q8WUK0); 1-acyl-sn-glycerol-3-phosphate acyltransferase epsilon (AGPAT5, Q9NUQ2)

Metabolites
CDP-DG(a-21:0/a-13:0); CDP-DG(i-12:0/i-18:0); CL(i-12:0/i-18:0/a-21:0/a-13:0); Coenzyme A; Cytidine monophosphate; Cytidine triphosphate; Dihydroxyacetone phosphate; Glycerol 3-phosphate; Hydrogen Ion; Isododecanoyl-CoA; Isooctadecanoyl-CoA; LPA(i-12:0/0:0); NAD; NADH; PA(i-12:0/i-18:0); PG(i-12:0/i-18:0); PGP(i-12:0/i-18:0); Phosphate; Pyrophosphate; Water

Description
Cardiolipin (CL) is an important component of the inner mitochondrial membrane where it constitutes about 20% of the total lipid composition. It is essential for the optimal function of numerous enzymes that are involved in mitochondrial energy metabolism. (Wikipedia) Cardiolipin biosynthesis occurs mainly in the mitochondria, but there also exists an alternative synthesis route for CDP-diacylglycerol that takes place in the endoplasmic reticulum. This second route may supplement this pathway. All membrane-localized enzymes are coloured dark green in the image. First, dihydroxyacetone phosphate (or glycerone phosphate) from glycolysis is used by the cytosolic enzyme glycerol-3-phosphate dehydrogenase [NAD(+)] to synthesize sn-glycerol 3-phosphate. Second, the mitochondrial outer membrane enzyme glycerol-3-phosphate acyltransferase esterifies an acyl-group to the sn-1 position of sn-glycerol 3-phosphate to form 1-acyl-sn-glycerol 3-phosphate (lysophosphatidic acid or LPA). Third, the enzyme 1-acyl-sn-glycerol-3-phosphate acyltransferase converts LPA into phosphatidic acid (PA or 1,2-diacyl-sn-glycerol 3-phosphate) by esterifying an acyl-group to the sn-2 position of the glycerol backbone. PA is then transferred to the inner mitochondrial membrane to continue cardiolipin synthesis. Fourth, magnesium-dependent phosphatidate cytidylyltransferase catalyzes the conversion of PA into CDP-diacylglycerol. Fifth, CDP-diacylglycerol--glycerol-3-phosphate 3-phosphatidyltransferase synthesizes phosphatidylglycerophosphate (PGP). Sixth, phosphatidylglycerophosphatase and protein-tyrosine phosphatase dephosphorylates PGP to form phosphatidylglycerol (PG). Last, cardiolipin synthase catalyzes the synthesis of cardiolipin by transferring a phosphatidyl group from a second CDP-diacylglycerol to PG. It requires a divalent metal cation cofactor. Newly synthesized cardiolipins undergo remodeling, a process carried out by the enzyme tafazzin. A mutated tafazzin gene disrupts this post-synthetic remodeling and causes Barth syndrome (BTHS), an X-linked human disease (PMID: 16973164). BTHS patients seem to lack acyl specificity and consequently, many potential cardiolipin species can exist (PMID: 16226238).

References
PMID 16678169, PMID 21173190, PMID 22409430, PMID 18238778, PMID 16460752, PMID 24549054, PMID 7772607, PMID 14702039, PMID 17974005